1196169.3 (emmamglass/PATHGENN): Phenylalanine, tyrosine and tryptophan biosynthesis
Organism: Listeria monocytogenes serotype 1/2a str. 10-0933
19 reactions and 29 genes.
The model file names no subsystems; reactions are grouped by the subsystem or pathway that their identifiers have in BiGG, VMH, KEGG or MetaCyc, so a group may be only a fragment of its pathway.
Gene identifiers with a prefix, such as lmo:lmo1600, appear to be sequence matches in KEGG and can belong to other species.

1. Dahpsyn-Rxn.N, EC 2.5.1.54, 4.1.2.15
   Phosphoenolpyruvate + D-Erythrose4-phosphate + H2O -> DAHP + Phosphate  (cytosol)
   Genes: lmo:lmo1600

2. 3-Dehydroquinate-Synthase-Rxn.D, EC 4.2.3.4
   DAHP -> Phosphate + 5-Dehydroquinate  (cytosol)
   Genes: lmo:lmo1927

3. 3-DEHYDROQUINATE-DEHYDRATASE-RXN, EC 4.2.1.10
   5-Dehydroquinate <-> H2O + 3-Dehydroshikimate  (cytosol)
   Genes: puv:PUV_21100 or lms:LMLG_2457

4. Shikimate 5-Dehydrogenase, EC 1.1.1.25, 1.1.1.282
   Shikimate + NADP <-> 3-Dehydroshikimate + NADPH + H+  (cytosol)
   Genes: lms:LMLG_3009 or lmo:lmo0490 or puv:PUV_21100 or lmo:lmo1490

5. L-Arogenate hydro-lyase (decarboxylating), EC 4.2.1.51, 4.2.1.91
   Pretyrosine + H+ -> L-Phenylalanine + H2O + CO2  (cytosol)
   Genes: spt:SPA1000 or haa:A5892_18630 or mmes:MMSR116_04655 or ror:RORB6_24320 or lmo:lmo1536

6. ATP:shikimate 3-phosphotransferase, EC 2.7.1.71
   ATP + Shikimate <-> ADP + H+ + 3-phosphoshikimate  (cytosol)
   Genes: lmn:LM5578_1949

7. 3-Phosphoshikimate 1-Carboxyvinyltransferase, EC 2.5.1.19
   3-phosphoshikimate + Phosphoenolpyruvate -> 5-O--1-Carboxyvinyl-3-phosphoshikimate + Phosphate  (cytosol)
   Genes: emg:BBD33_02220 or lmo:lmo1923

8. Chorismate Synthase, EC 4.2.3.5
   5-O--1-Carboxyvinyl-3-phosphoshikimate -> Phosphate + Chorismate  (cytosol)
   Genes: lmo:lmo1928

9. Chorismate Mutase, EC 5.4.99.5
   Chorismate -> Prephenate  (cytosol)
   Genes: lmo:lmo1600 or lmo:lmo1926

10. Prephenate Dehydratase, EC 4.2.1.51, 4.2.1.91
   H+ + Prephenate -> H2O + CO2 + Phenylpyruvate  (cytosol)
   Genes: spt:SPA1000 or haa:A5892_18630 or mmes:MMSR116_04655 or ror:RORB6_24320 or lmo:lmo1536

11. Prephenate Dehydrogenase, EC 1.3.1.12
   NAD + Prephenate -> NADH + CO2 + p-hydroxyphenylpyruvate  (cytosol)
   Genes: lms:LMLG_2998

12. L-arogenate:2-oxoglutarate aminotransferase, EC 2.6.1.57, 2.6.1.78
   Oxaloacetate + Pretyrosine <-> L-Aspartate + Prephenate  (cytosol)
   Genes: mdv:C5Q96_00430

13. ANS, EC 4.1.3.27
   L-Glutamine + Chorismate -> Anthranilate + Pyruvate + L-Glutamate + H+  (cytosol)
   Genes: lmo:lmo1632 or sen:SACE_5354 or lmn:LM5578_0110 or lmos:LMOSLCC7179_1607

14. ANPRT, EC 2.4.2.18
   Anthranilate + PRPP -> PPi + H+ + N-5-phosphoribosyl-anthranilate  (cytosol)
   Genes: daa:AKL17_1428 or lmo:lmo1631

15. Pra Isomerase, EC 5.3.1.24
   N-5-phosphoribosyl-anthranilate <-> 1-(2-carboxyphenylamino)-1-deoxyribulose 5-phosphate  (cytosol)
   Genes: lmo:lmo1629

16. 1-(2-Carboxyphenylamino)-1-deoxy-D-ribulose-5-phosphate, EC 4.1.1.48
   H+ + 1-(2-carboxyphenylamino)-1-deoxyribulose 5-phosphate -> H2O + CO2 + Indoleglycerol phosphate  (cytosol)
   Genes: lmo:lmo1630

17. (1S,2R)-1-C-(Indol-3-Yl)Glycerol 3-Phosphate D-Glyceraldehyde-3-Phosphate-Lyase, EC 4.1.2.8, 4.2.1.20
   Indoleglycerol phosphate <-> indol + Glyceraldehyde3-phosphate  (cytosol)
   Genes: lmo:lmo1627 or lmo:lmo1628

18. L-Serine hydro-lyase (adding indoleglycerol-phosphate), EC 4.2.1.122, 4.2.1.20
   L-Serine + indol -> L-Tryptophan + H2O  (cytosol)
   Genes: lmo:lmo1627 or lmo:lmo1628

19. Chorismate Pyruvate-Lyase (Amino-Accepting; Anthranilate-Forming), EC 4.1.3.27
   NH3 + Chorismate -> H2O + Pyruvate + H+ + Anthranilate  (cytosol)
   Genes: lmo:lmo1632 or sen:SACE_5354 or lmn:LM5578_0110 or lmos:LMOSLCC7179_1607

Genes: lmo:lmo1600, lmo:lmo1926, emg:BBD33_02220, lmo:lmo1923, lmo:lmo1627, lmo:lmo1628, lmo:lmo1629, lms:LMLG_3009, lmo:lmo0490, puv:PUV_21100, lmo:lmo1490, spt:SPA1000, haa:A5892_18630, mmes:MMSR116_04655, ror:RORB6_24320, lmo:lmo1536, lmo:lmo1632, sen:SACE_5354, lmn:LM5578_0110, lmos:LMOSLCC7179_1607, daa:AKL17_1428, lmo:lmo1631, lms:LMLG_2457, lmo:lmo1927, lmn:LM5578_1949, lms:LMLG_2998, lmo:lmo1630, lmo:lmo1928, mdv:C5Q96_00430